2026093.4 (emmamglass/bacterialvaginosis_interactions): Nitrogen metabolism
Organism: Bifidobacteriaceae bacterium NR016
3 reactions and 5 genes.
The model file names no subsystems; reactions are grouped by the subsystem or pathway that their identifiers have in BiGG, VMH, KEGG or MetaCyc, so a group may be only a fragment of its pathway.
Gene identifiers with a prefix, such as gva:HMPREF0424_0917, appear to be sequence matches in KEGG and can belong to other species.

1. ATP:carbamate phosphotransferase, EC 2.7.2.2
   Carbamate + ATP <=> ADP + Carbamoylphosphate  (cytosol)
   Genes: haxi:HAALTHF_04080n or gva:HMPREF0424_0917 or gva:HMPREF0424_0918

2. reduced ferredoxin:dinitrogen oxidoreductase (ATP-hydrolysing), EC 1.18.6.1
   N2 + 16 H2O + 16 ATP + 8 Reducedferredoxin <=> H2 + 16 ADP + 16 Phosphate + 2 NH3 + 6 H+ + 8 Oxidizedferredoxin  (cytosol)
   Genes: mdv:C5Q96_04625

3. ammonium-hydroxide:NADP+ oxidoreductase, EC 1.7.1.4
   Nitrite + 3 NADH + 4 H+ => NH4OH + H2O + 3 NAD  (cytosol)
   Genes: mah:MEALZ_2286